Pathway: Metabolic pathways - Atta colombica (part 3 of 8)
KEGG pathway acoc01100
Organism: Atta colombica (Eukaryotes > Animals > Insects > Hymenoptera)
Genes are placed on KEGG's reference pathway by orthology. The organism may not use every step.
Only part of this genome's gene assignments is listed here.

Glycosaminoglycan biosynthesis, linkage tetrasaccharide (module M00057, complete in this genome):
4) (Gal)2 (Xyl)1 (Ser)1 <=> (Gal)2 (GlcA)1 (Xyl)1 (Ser)1. UDP-D-glucuronate + G00156 <=> UDP + G00157 (R05928, EC 2.4.1.135). Catalysed by galactosylgalactosylxylosylprotein 3-beta-glucuronosyltransferase 3: GlcAT-I (108685627).

Glycine cleavage system (module M00621, complete in this genome):
1) Glycine + Lipoylprotein <=> [Protein]-S8-aminomethyldihydrolipoyllysine + CO2 (R03425, EC 1.4.4.2). Catalysed by glycine cleavage system P protein (glycine dehydrogenase): 108688497.
2) [Protein]-S8-aminomethyldihydrolipoyllysine + Tetrahydrofolate <=> Dihydrolipoylprotein + 5,10-Methylenetetrahydrofolate + Ammonia (R04125, EC 2.1.2.10). Catalysed by glycine cleavage system T protein (aminomethyltransferase): 108686218.
3) Dihydrolipoylprotein <=> Lipoylprotein. Dihydrolipoylprotein + NAD+ <=> Lipoylprotein + NADH + H+ (R03815, EC 1.8.1.4). Catalysed by dihydrolipoyl dehydrogenase: 108693443.
4) From the substrate of step 2: Glycine + Tetrahydrofolate <=> Ammonia + 5,10-Methylenetetrahydrofolate. Glycine + Tetrahydrofolate + NAD+ <=> 5,10-Methylenetetrahydrofolate + Ammonia + CO2 + NADH + H+ (R01221, EC 1.4.1.27). Catalysed by glycine cleavage system P protein (glycine dehydrogenase): 108688497; dihydrolipoyl dehydrogenase: 108693443; glycine cleavage system T protein (aminomethyltransferase): 108686218; glycine cleavage system H protein: ppl (108684689).

Galactose degradation, Leloir pathway, galactose => alpha-D-glucose-1P (module M00632, complete in this genome):
1) D-Galactose <=> alpha-D-Galactose (R10619, EC 5.1.3.3). Catalysed by aldose 1-epimerase: 108685319, 108691472, 108691573.
2) alpha-D-Galactose <=> alpha-D-Galactose 1-phosphate. ATP + alpha-D-Galactose <=> ADP + alpha-D-Galactose 1-phosphate (R01092, EC 2.7.1.6). Catalysed by galactokinase: 108687647.
3) alpha-D-Galactose 1-phosphate + UDP-glucose <=> UDP-alpha-D-galactose + D-Glucose 1-phosphate. UDP-glucose + alpha-D-Galactose 1-phosphate <=> D-Glucose 1-phosphate + UDP-alpha-D-galactose (R00955, EC 2.7.7.12). Catalysed by UDPglucose--hexose-1-phosphate uridylyltransferase: Galt (108685510).
4) UDP-alpha-D-galactose <=> UDP-glucose. UDP-glucose <=> UDP-alpha-D-galactose (R00291, EC 5.1.3.2). Catalysed by UDP-glucose 4-epimerase: 108689587, Gale (108691921).

Fatty acid biosynthesis, initiation (module M00082, complete in this genome):
1) Acetyl-CoA <=> Malonyl-CoA. ATP + Acetyl-CoA + HCO3- <=> ADP + Orthophosphate + Malonyl-CoA (R00742, EC 6.4.1.2). Catalysed by acetyl-CoA carboxylase / biotin carboxylase 1: ACC (108693226).
2) Malonyl-CoA <=> Malonyl-[acyl-carrier protein]. Malonyl-CoA + Acyl-carrier protein <=> CoA + Malonyl-[acyl-carrier protein] (R01626, EC 2.3.1.39, 2.3.1.85). Catalysed by [acyl-carrier-protein] S-malonyltransferase: beg (108694410); fatty acid synthase, animal type: FASN3, 108686308, 108687230, 108691722, 108691723, FASN1, 108694757.
3) From the substrate of step 1: Acetyl-CoA <=> Acetyl-[acyl-carrier protein]. Acetyl-CoA + Acyl-carrier protein <=> CoA + Acetyl-[acyl-carrier protein] (R01624, EC 2.3.1.85). Catalysed by fatty acid synthase, animal type: FASN3, 108686308, 108687230, 108691722, 108691723, FASN1, 108694757.
4) Acetyl-[acyl-carrier protein] + Malonyl-[acyl-carrier protein] <=> Acetoacetyl-[acp]. Reaction R04355 (FASN3, 108686308, 108687230, 108691722, 108691723, FASN1, 108694757, 108689714), as in step 1 of module M00083.

Triacylglycerol biosynthesis (module M00089, complete in this genome):
1) sn-Glycerol 3-phosphate <=> 1-Acyl-sn-glycerol 3-phosphate. sn-Glycerol 3-phosphate + Acyl-CoA <=> 1-Acyl-sn-glycerol 3-phosphate + CoA (R00851, EC 2.3.1.15). Catalysed by glycerol-3-phosphate O-acyltransferase 1/2: mino (108694759); glycerol-3-phosphate O-acyltransferase 3/4: Gpat4 (108689040).
2) 1-Acyl-sn-glycerol 3-phosphate <=> Phosphatidate. Phosphatidate + CoA <=> 1-Acyl-sn-glycerol 3-phosphate + Acyl-CoA (R02241, EC 2.3.1.51). Catalysed by lysophosphatidate acyltransferase: Agpat1 (108691793); lysocardiolipin and lysophospholipid acyltransferase: 108692231; lysophospholipid acyltransferase 1/2: oys (108690319); lysophosphatidic acid acyltransferase / lysophosphatidylinositol acyltransferase: 108685875.
3) Phosphatidate <=> 1,2-Diacyl-sn-glycerol. Phosphatidate + H2O <=> 1,2-Diacyl-sn-glycerol + Orthophosphate (R02239, EC 3.1.3.4). Catalysed by phospholipid phosphatase: wun (108691621), 108692932; phosphatidate phosphatase LPIN: Lpin (108694491).
4) 1,2-Diacyl-sn-glycerol <=> Triacylglycerol. Triacylglycerol + CoA <=> 1,2-Diacyl-sn-glycerol + Acyl-CoA (R02251, EC 2.3.1.20). Catalysed by diacylglycerol O-acyltransferase 1: mdy (108689036).

UDP-GlcNAc biosynthesis, eukaryotes, Fru-6P => UDP-GlcNAc (module M00892, complete in this genome):
1) D-Fructose 6-phosphate <=> D-Glucosamine 6-phosphate. L-Glutamine + D-Fructose 6-phosphate <=> L-Glutamate + D-Glucosamine 6-phosphate (R00768, EC 2.6.1.16). Catalysed by glutamine---fructose-6-phosphate transaminase (isomerizing): 108691989.
2) D-Glucosamine 6-phosphate <=> N-Acetyl-D-glucosamine 6-phosphate. Acetyl-CoA + D-Glucosamine 6-phosphate <=> CoA + N-Acetyl-D-glucosamine 6-phosphate (R02058, EC 2.3.1.4). Catalysed by glucosamine-phosphate N-acetyltransferase: Gnpnat (108688915).
3) N-Acetyl-D-glucosamine 6-phosphate <=> N-Acetyl-alpha-D-glucosamine 1-phosphate (R08193, EC 5.4.2.3). Catalysed by phosphoacetylglucosamine mutase: nst (108685266).
4) N-Acetyl-alpha-D-glucosamine 1-phosphate <=> UDP-N-acetyl-alpha-D-glucosamine. UTP + N-Acetyl-alpha-D-glucosamine 1-phosphate <=> Diphosphate + UDP-N-acetyl-alpha-D-glucosamine (R00416, EC 2.7.7.23). Catalysed by UDP-N-acetylglucosamine/UDP-N-acetylgalactosamine diphosphorylase: mmy (108684110).

Proline metabolism (module M00972, complete in this genome):
1) L-Ornithine <=> L-Glutamate 5-semialdehyde. L-Ornithine + 2-Oxoglutarate <=> L-Glutamate 5-semialdehyde + L-Glutamate (R00667, EC 2.6.1.13). Catalysed by ornithine--oxo-acid transaminase: Oat (108688321).
2) L-Glutamate 5-semialdehyde <=> (S)-1-Pyrroline-5-carboxylate. L-Glutamate 5-semialdehyde <=> (S)-1-Pyrroline-5-carboxylate + H2O (R03314). Non-enzymatic.
3) (S)-1-Pyrroline-5-carboxylate <=> L-Proline. L-Proline + NAD+ <=> (S)-1-Pyrroline-5-carboxylate + NADH + H+ (R01248, EC 1.5.1.2). Catalysed by pyrroline-5-carboxylate reductase: P5cr-2 (108692060), P5cr (108692473). Alternatively: L-Proline + NADP+ <=> (S)-1-Pyrroline-5-carboxylate + NADPH + H+ (R01251, EC 1.5.1.2). Catalysed by pyrroline-5-carboxylate reductase: P5cr-2, P5cr.
4) L-Proline <=> (S)-1-Pyrroline-5-carboxylate. L-Proline + Quinone <=> (S)-1-Pyrroline-5-carboxylate + Hydroquinone (R01253, EC 1.5.5.2). Catalysed by proline dehydrogenase: slgA (108690919).

Serine biosynthesis, glycerate-3P => serine (module M00020, complete in this genome):
1) 3-Phospho-D-glycerate <=> 3-Phosphonooxypyruvate. 3-Phospho-D-glycerate + NAD+ <=> 3-Phosphonooxypyruvate + NADH + H+ (R01513, EC 1.1.1.95). Catalysed by D-3-phosphoglycerate dehydrogenase / 2-oxoglutarate reductase: 108684847.
2) 3-Phosphonooxypyruvate <=> O-Phospho-L-serine. O-Phospho-L-serine + 2-Oxoglutarate <=> 3-Phosphonooxypyruvate + L-Glutamate (R04173, EC 2.6.1.52). Catalysed by phosphoserine aminotransferase: 108689879.
3) O-Phospho-L-serine <=> L-Serine. O-Phospho-L-serine + H2O <=> L-Serine + Orthophosphate (R00582, EC 3.1.3.3). Catalysed by phosphoserine phosphatase: aay (108686268).

GABA (gamma-Aminobutyrate) shunt (module M00027, complete in this genome):
1) L-Glutamate <=> 4-Aminobutanoate. L-Glutamate <=> 4-Aminobutanoate + CO2 (R00261, EC 4.1.1.15). Catalysed by glutamate decarboxylase: Gad1 (108689039).
2) 4-Aminobutanoate <=> Succinate semialdehyde. 4-Aminobutanoate + 2-Oxoglutarate <=> Succinate semialdehyde + L-Glutamate (R01648, EC 2.6.1.19). Catalysed by 4-aminobutyrate aminotransferase / (S)-3-amino-2-methylpropionate transaminase: 108693078.
3) Succinate semialdehyde <=> Succinate. Succinate semialdehyde + NAD+ + H2O <=> Succinate + NADH + H+ (R00713, EC 1.2.1.24). Catalysed by succinate-semialdehyde dehydrogenase: Ssadh (108687806).

C10-C20 isoprenoid biosynthesis, non-plant eukaryotes (module M00367, complete in this genome):
1) Dimethylallyl diphosphate + Isopentenyl diphosphate <=> Geranyl diphosphate. Dimethylallyl diphosphate + Isopentenyl diphosphate <=> Diphosphate + Geranyl diphosphate (R01658, EC 2.5.1.1). Catalysed by farnesyl diphosphate synthase: 108691861, 108691873, 108692377; geranylgeranyl diphosphate synthase, type III: 108688496, 108689211, 108689770.
2) Geranyl diphosphate + Isopentenyl diphosphate <=> trans,trans-Farnesyl diphosphate. Geranyl diphosphate + Isopentenyl diphosphate <=> Diphosphate + trans,trans-Farnesyl diphosphate (R02003, EC 2.5.1.10). Catalysed by farnesyl diphosphate synthase: 108691861, 108691873, 108692377; geranylgeranyl diphosphate synthase, type III: 108688496, 108689211, 108689770.
3) trans,trans-Farnesyl diphosphate + Isopentenyl diphosphate <=> Geranylgeranyl diphosphate. trans,trans-Farnesyl diphosphate + Isopentenyl diphosphate <=> Diphosphate + Geranylgeranyl diphosphate (R02061, EC 2.5.1.29). Catalysed by geranylgeranyl diphosphate synthase, type III: 108688496, 108689211, 108689770.

Inositol phosphate metabolism, Ins(1,3,4)P3 => phytate (module M00132, complete in this genome):
1) 1D-myo-Inositol 1,3,4-trisphosphate <=> 1D-myo-Inositol 1,3,4,6-tetrakisphosphate. ATP + 1D-myo-Inositol 1,3,4-trisphosphate <=> ADP + 1D-myo-Inositol 1,3,4,6-tetrakisphosphate (R03429, EC 2.7.1.159). Catalysed by inositol-1,3,4-trisphosphate 5/6-kinase / inositol-tetrakisphosphate 1-kinase: 108685376.
2) 1D-myo-Inositol 1,3,4,6-tetrakisphosphate <=> 1D-myo-Inositol 1,3,4,5,6-pentakisphosphate. ATP + 1D-myo-Inositol 1,3,4,6-tetrakisphosphate <=> ADP + 1D-myo-Inositol 1,3,4,5,6-pentakisphosphate (R03478, EC 2.7.1.140). Catalysed by inositol-polyphosphate multikinase: Ipk2 (108688832).
3) 1D-myo-Inositol 1,3,4,5,6-pentakisphosphate <=> Phytic acid. Phytic acid + ADP <=> 1D-myo-Inositol 1,3,4,5,6-pentakisphosphate + ATP (R05202, EC 2.7.1.158). Catalysed by inositol-pentakisphosphate 2-kinase: Ipk1 (108691391).

Glycosaminoglycan biosynthesis, heparan sulfate backbone (module M00059, complete in this genome):
1) (Gal)2 (GlcA)1 (Xyl)1 (Ser)1 <=> (Gal)2 (GlcA)1 (GlcNAc)1 (Xyl)1 (Ser)1. UDP-N-acetyl-D-glucosamine + G00157 <=> UDP + G00162 (R05930, EC 2.4.1.223). Catalysed by alpha-1,4-N-acetylglucosaminyltransferase EXTL3: botv (108687750).
2) (Gal)2 (GlcA)1 (GlcNAc)1 (Xyl)1 (Ser)1 <=> (Gal)2 (GlcA)2 (GlcNAc)1 (Xyl)1 (Ser)1. UDP-D-glucuronate + G00162 <=> UDP + G00163 (R05935, EC 2.4.1.225). Catalysed by glucuronyl/N-acetylglucosaminyl transferase EXT1: ttv (108690991); glucuronyl/N-acetylglucosaminyl transferase EXT2: sotv (108692927).
3) (Gal)2 (GlcA)2 (GlcNAc)1 (Xyl)1 (Ser)1 <=> (Gal)2 (GlcA)2 (GlcNAc)2 (Xyl)1 (Ser)1. UDP-N-acetyl-D-glucosamine + G00163 <=> UDP + G00164 (R05936, EC 2.4.1.224). Catalysed by alpha-1,4-N-acetylglucosaminyltransferase EXTL3: botv.

Proline biosynthesis, glutamate => proline (module M00015, complete in this genome):
1) L-Glutamate <=> L-Glutamyl 5-phosphate. ATP + L-Glutamate <=> ADP + L-Glutamyl 5-phosphate (R00239, EC 2.7.2.11). Catalysed by delta-1-pyrroline-5-carboxylate synthetase: P5CS (108684170).
2) L-Glutamyl 5-phosphate <=> L-Glutamate 5-semialdehyde. L-Glutamate 5-semialdehyde + Orthophosphate + NADP+ <=> L-Glutamyl 5-phosphate + NADPH + H+ (R03313, EC 1.2.1.41). Catalysed by delta-1-pyrroline-5-carboxylate synthetase: P5CS.
3) L-Glutamate 5-semialdehyde <=> (S)-1-Pyrroline-5-carboxylate. L-Glutamate 5-semialdehyde <=> (S)-1-Pyrroline-5-carboxylate + H2O (R03314). Non-enzymatic.
4) (S)-1-Pyrroline-5-carboxylate <=> L-Proline. Reaction R01251 (P5cr-2, P5cr), as in step 3 of module M00972.

Acylglycerol degradation (module M00098, complete in this genome):
1) Triacylglycerol <=> 1,2-Diacyl-sn-glycerol. Triacylglycerol + H2O <=> 1,2-Diacyl-sn-glycerol + Fatty acid (R02250, EC 3.1.1.3). Catalysed by pancreatic triacylglycerol lipase: 108687990, 108690457, 108691906, 108693235; patatin-like phospholipase domain-containing protein 2: bmm (108693081).
2) 1,2-Diacyl-sn-glycerol <=> 1-Acylglycerol. 1,2-Diacyl-sn-glycerol + H2O <=> 1-Acylglycerol + Fatty acid (R02687, EC 3.1.1.3). Catalysed by pancreatic triacylglycerol lipase: 108687990, 108690457, 108691906, 108693235; patatin-like phospholipase domain-containing protein 2: bmm.
3) 1-Acylglycerol <=> Glycerol. 1-Acylglycerol + H2O <=> Glycerol + Fatty acid (R01351, EC 3.1.1.23). Catalysed by abhydrolase domain-containing protein 16A: 108689047.

UDP-Glc biosynthesis, Glc => UDP-Glc (module M00549, complete in this genome):
1) alpha-D-Glucose <=> alpha-D-Glucose 6-phosphate. Reaction R01786 (Hex-A, 108691155), as in step 1 of module M00001.
2) alpha-D-Glucose 6-phosphate <=> D-Glucose 1-phosphate. D-Glucose 1-phosphate <=> alpha-D-Glucose 6-phosphate (R00959, EC 5.4.2.2). Catalysed by phosphoglucomutase: Pgm1 (108684532); phosphoglucomutase / phosphopentomutase: Pgm2a (108685841).
3) D-Glucose 1-phosphate <=> UDP-glucose. UTP + D-Glucose 1-phosphate <=> Diphosphate + UDP-glucose (R00289, EC 2.7.7.9). Catalysed by UTP--glucose-1-phosphate uridylyltransferase: UGP (108690881).

Phosphatidylcholine (PC) biosynthesis, choline => PC (module M00090, complete in this genome):
1) Choline <=> Choline phosphate. ATP + Choline <=> ADP + Choline phosphate (R01021, EC 2.7.1.32). Catalysed by choline/ethanolamine kinase: 108693456.
2) Choline phosphate <=> CDP-choline. CTP + Choline phosphate <=> Diphosphate + CDP-choline (R01890, EC 2.7.7.15). Catalysed by choline-phosphate cytidylyltransferase: 108686334.
3) CDP-choline <=> Phosphatidylcholine. CDP-choline + 1,2-Diacyl-sn-glycerol <=> CMP + Phosphatidylcholine (R01321, EC 2.7.8.2). Catalysed by choline/ethanolamine phosphotransferase: bbc (108687319).

Phosphatidylethanolamine (PE) biosynthesis, ethanolamine => PE (module M00092, complete in this genome):
1) Ethanolamine <=> Ethanolamine phosphate. ATP + Ethanolamine <=> ADP + Ethanolamine phosphate (R01468, EC 2.7.1.82). Catalysed by ethanolamine kinase: eas (108691224); choline/ethanolamine kinase: 108693456.
2) Ethanolamine phosphate <=> CDP-ethanolamine. CTP + Ethanolamine phosphate <=> Diphosphate + CDP-ethanolamine (R02038, EC 2.7.7.14). Catalysed by ethanolamine-phosphate cytidylyltransferase: Pect (108688512).
3) CDP-ethanolamine <=> Phosphatidylethanolamine. CDP-ethanolamine + 1,2-Diacyl-sn-glycerol <=> CMP + Phosphatidylethanolamine (R02057, EC 2.7.8.1). Catalysed by ethanolaminephosphotransferase: 108691410; choline/ethanolamine phosphotransferase: bbc.

Lipoic acid biosynthesis, animals and bacteria, octanoyl-ACP => dihydrolipoyl-H => dihydrolipoyl-E2 (module M00883, complete in this genome):
1) Octanoyl-[acp] <=> [Glycine cleavage system H]-N6-octanoyl-L-lysine. Octanoyl-[acp] + Glycine cleavage system H <=> [Glycine cleavage system H]-N6-octanoyl-L-lysine + Acyl-carrier protein (R12428, EC 2.3.1.181). Catalysed by lipoyl(octanoyl) transferase 2: Lipt2 (108686446).
2) [Glycine cleavage system H]-N6-octanoyl-L-lysine <=> Dihydrolipoylprotein. [Glycine cleavage system H]-N6-octanoyl-L-lysine + [Fe-S] cluster scaffold protein carrying a [4Fe-4S]2+ cluster + 2 S-Adenosyl-L-methionine + 2 Reduced [2Fe-2S] ferredoxin + 8 H+ <=> Dihydrolipoylprotein + [Fe-S] cluster scaffold protein + 2 Hydrogen sulfide + 4 Fe2+ + 2 L-Methionine + 2 5'-Deoxyadenosine + 2 Oxidized [2Fe-2S] ferredoxin (R12424, EC 2.8.1.8). Catalysed by lipoyl synthase: Las (108689265).
3) Dihydrolipoylprotein <=> Enzyme N6-(dihydrolipoyl)lysine. Dihydrolipoylprotein + Lipoyl-carrier protein E2 <=> Glycine cleavage system H + Enzyme N6-(dihydrolipoyl)lysine (R12432, EC 2.3.1.204). Catalysed by lipoyltransferase 1: Lipt1 (108685533).

GPI-anchor remodeling (module M00983, complete in this genome):
1) C22970 <=> C22971. C22970 + H2O <=> C22971 + Hexadecanoic acid (R13398, EC 3.-.-.-). Catalysed by GPI inositol-deacylase: PGAP1 (108684649).
2) C22971 <=> C22963. C22971 + H2O <=> C22963 + Ethanolamine phosphate (R13399, EC 3.1.-.-). Catalysed by ethanolamine phosphate phosphodiesterase: PGAP5 (108684317).
3) C22963 <=> C22964. C22963 + H2O <=> C22964 + Unsaturated fatty acid (R13394, EC 3.1.1.-). Catalysed by post-GPI attachment to proteins factor 3: PGAP3 (108690585).
4) C22964 <=> C22965. Reaction R13396.

GDP-Man biosynthesis, Man => GDP-Man (module M01015, complete in this genome):
1) D-Mannose <=> D-Mannose 6-phosphate. ATP + D-Mannose <=> ADP + D-Mannose 6-phosphate (R01326, EC 2.7.1.1). Catalysed by hexokinase: Hex-A, 108691155.
2) D-Mannose 6-phosphate <=> D-Mannose 1-phosphate (R01818, EC 5.4.2.8). Catalysed by phosphomannomutase: Pmm2 (108692351).
3) D-Mannose 1-phosphate <=> GDP-mannose. GTP + D-Mannose 1-phosphate <=> Diphosphate + GDP-mannose (R00885, EC 2.7.7.13). Catalysed by mannose-1-phosphate guanylyltransferase: Gmppa (108687840), Gmppb (108695032).

Polyamine biosynthesis, arginine => ornithine => putrescine (module M00134, complete in this genome):
1) L-Arginine <=> L-Ornithine. L-Arginine + H2O <=> L-Ornithine + Urea (R00551, EC 3.5.3.1). Catalysed by arginase: arg (108692526).
2) L-Ornithine <=> Putrescine. L-Ornithine <=> Putrescine + CO2 (R00670, EC 4.1.1.17). Catalysed by ornithine decarboxylase: 108684257, 108691539, 108693523.

Sphingosine degradation (module M00100, complete in this genome):
1) Sphingosine <=> Sphingosine 1-phosphate. Sphingosine + ATP <=> Sphingosine 1-phosphate + ADP (R01926, EC 2.7.1.91). Catalysed by sphingosine kinase: Sk2 (108694616).
2) Sphingosine 1-phosphate <=> Ethanolamine phosphate. Sphingosine 1-phosphate <=> Ethanolamine phosphate + Hexadecenal (R06516, EC 4.1.2.27). Catalysed by sphinganine-1-phosphate aldolase: Sply (108684487).

GDP-L-Fuc biosynthesis, GDP-Man => GDP-L-Fuc (module M01016, complete in this genome):
1) GDP-mannose <=> GDP-4-dehydro-6-deoxy-D-mannose. GDP-mannose <=> GDP-4-dehydro-6-deoxy-D-mannose + H2O (R00888, EC 4.2.1.47). Catalysed by GDPmannose 4,6-dehydratase: Gmd (108693351).
2) GDP-4-dehydro-6-deoxy-D-mannose <=> GDP-L-fucose. GDP-L-fucose + NADP+ <=> GDP-4-dehydro-6-deoxy-D-mannose + NADPH + H+ (R05692, EC 1.1.1.271). Catalysed by GDP-L-fucose synthase: Gmer (108693681).

N-glycan precursor biosynthesis (module M00055, partly present):
1) Dolichyl phosphate <=> N-Acetyl-D-glucosaminyldiphosphodolichol. UDP-N-acetyl-alpha-D-glucosamine + Dolichyl phosphate <=> UMP + N-Acetyl-D-glucosaminyldiphosphodolichol (R05969, EC 2.7.8.15). Catalysed by UDP-N-acetylglucosamine--dolichyl-phosphate N-acetylglucosaminephosphotransferase: Alg7 (108688615).
2) N-Acetyl-D-glucosaminyldiphosphodolichol <=> N,N'-Chitobiosyldiphosphodolichol. UDP-N-acetyl-D-glucosamine + N-Acetyl-D-glucosaminyldiphosphodolichol <=> UDP + N,N'-Chitobiosyldiphosphodolichol (R05970, EC 2.4.1.141). Catalysed by beta-1,4-N-acetylglucosaminyltransferase: Alg13 (108693756).
3) N,N'-Chitobiosyldiphosphodolichol <=> (GlcNAc)2 (Man)1 (PP-Dol)1. GDP-D-mannose + N,N'-Chitobiosyldiphosphodolichol <=> GDP + G00003 (R05972, EC 2.4.1.142). Catalysed by beta-1,4-mannosyltransferase: Alg1 (108692357).
4) (GlcNAc)2 (Man)1 (PP-Dol)1 <=> (GlcNAc)2 (Man)2 (PP-Dol)1. GDP-D-mannose + G00003 <=> GDP + G00004 (R05973, EC 2.4.1.132). Catalysed by alpha-1,3/alpha-1,6-mannosyltransferase: Alg2 (108688100).
5) (GlcNAc)2 (Man)2 (PP-Dol)1 <=> (GlcNAc)2 (Man)3 (PP-Dol)1. GDP-D-mannose + G00004 <=> GDP + G00005 (R06238, EC 2.4.1.257). Catalysed by alpha-1,3/alpha-1,6-mannosyltransferase: Alg2.
6) (GlcNAc)2 (Man)3 (PP-Dol)1 <=> (GlcNAc)2 (Man)4 (PP-Dol)1. G00005 + GDP-D-mannose <=> G10526 + GDP (R06127, EC 2.4.1.131). Catalysed by alpha-1,2-mannosyltransferase: Alg11 (108691669).
7) (GlcNAc)2 (Man)4 (PP-Dol)1 <=> (GlcNAc)2 (Man)5 (PP-Dol)1. G10526 + GDP-D-mannose <=> G00006 + GDP (R06128, EC 2.4.1.131). Catalysed by alpha-1,2-mannosyltransferase: Alg11.
8) (GlcNAc)2 (Man)5 (PP-Dol)1 <=> (GlcNAc)2 (Man)6 (PP-Dol)1. Dolichyl phosphate D-mannose + G00006 <=> Dolichyl phosphate + G10595 (R06258, EC 2.4.1.258). Catalysed by alpha-1,3-mannosyltransferase: Alg3 (108685806).
9) (GlcNAc)2 (Man)6 (PP-Dol)1 <=> (GlcNAc)2 (Man)7 (PP-Dol)1. Dolichyl phosphate D-mannose + G10595 <=> Dolichyl phosphate + G10596 (R06259, EC 2.4.1.259). Catalysed by alpha-1,2-mannosyltransferase: Alg9 (108694323).
10) (GlcNAc)2 (Man)7 (PP-Dol)1 <=> (GlcNAc)2 (Man)8 (PP-Dol)1. Dolichyl phosphate D-mannose + G10596 <=> Dolichyl phosphate + G10597 (R06260, EC 2.4.1.260). Catalysed by alpha-1,6-mannosyltransferase: Alg12 (108692916).
11) (GlcNAc)2 (Man)8 (PP-Dol)1 <=> (GlcNAc)2 (Man)9 (PP-Dol)1. Dolichyl phosphate D-mannose + G10597 <=> Dolichyl phosphate + G00007 (R06261, EC 2.4.1.261). Catalysed by alpha-1,2-mannosyltransferase: Alg9.
12) From the substrate of step 1: Dolichyl phosphate <=> Dolichyl beta-D-glucosyl phosphate. UDP-glucose + Dolichyl phosphate <=> UDP + Dolichyl beta-D-glucosyl phosphate (R01005, EC 2.4.1.117). Catalysed by dolichyl-phosphate beta-glucosyltransferase: wol (108686957).
13) Dolichyl beta-D-glucosyl phosphate + (GlcNAc)2 (Man)9 (PP-Dol)1 <=> (Glc)1 (GlcNAc)2 (Man)9 (PP-Dol)1. Dolichyl D-glucosyl phosphate + G00007 <=> Dolichyl phosphate + G10598 (R06262, EC 2.4.1.267). Catalysed by alpha-1,3-glucosyltransferase: 108690642.
14) (Glc)1 (GlcNAc)2 (Man)9 (PP-Dol)1 <=> (Glc)2 (GlcNAc)2 (Man)9 (PP-Dol)1. Dolichyl D-glucosyl phosphate + G10598 <=> Dolichyl phosphate + G10599 (R06263, EC 2.4.1.265). Catalysed by alpha-1,3-glucosyltransferase: xit (108694300).
15) (Glc)2 (GlcNAc)2 (Man)9 (PP-Dol)1 <=> (Glc)3 (GlcNAc)2 (Man)9 (PP-Dol)1. Dolichyl D-glucosyl phosphate + G10599 <=> Dolichyl phosphate + G00008 (R06264, EC 2.4.1.256). Catalysed by alpha-1,2-glucosyltransferase: Alg10 (108691556).

Lysine degradation, lysine => saccharopine => acetoacetyl-CoA (module M00032, partly present):
1) L-Lysine <=> N6-(L-1,3-Dicarboxypropyl)-L-lysine. N6-(L-1,3-Dicarboxypropyl)-L-lysine + NADP+ + H2O <=> L-Lysine + 2-Oxoglutarate + NADPH + H+ (R00716, EC 1.5.1.8). Catalysed by alpha-aminoadipic semialdehyde synthase: LKRSDH (108690149).
2) N6-(L-1,3-Dicarboxypropyl)-L-lysine <=> L-2-Aminoadipate 6-semialdehyde. N6-(L-1,3-Dicarboxypropyl)-L-lysine + NAD+ + H2O <=> L-Glutamate + L-2-Aminoadipate 6-semialdehyde + NADH + H+ (R02313, EC 1.5.1.9). Catalysed by alpha-aminoadipic semialdehyde synthase: LKRSDH.
3) L-2-Aminoadipate 6-semialdehyde <=> L-2-Aminoadipate. L-2-Aminoadipate 6-semialdehyde + NAD+ + H2O <=> L-2-Aminoadipate + NADH + H+ (R03102, EC 1.2.1.31). Catalysed by aldehyde dehydrogenase family 7 member A1: Aldh7A1 (108689502). Alternatively: L-2-Aminoadipate 6-semialdehyde + NADP+ + H2O <=> L-2-Aminoadipate + NADPH + H+ (R03103, EC 1.2.1.31). Catalysed by aldehyde dehydrogenase family 7 member A1: Aldh7A1.
4) L-2-Aminoadipate <=> 2-Oxoadipate. L-2-Aminoadipate + 2-Oxoglutarate <=> 2-Oxoadipate + L-Glutamate (R01939, EC 2.6.1.39). Catalysed by kynurenine/2-aminoadipate aminotransferase: 108690599, 108691089.
5) 2-Oxoadipate + Enzyme N6-(lipoyl)lysine => [Dihydrolipoyllysine-residue succinyltransferase] S-glutaryldihydrolipoyllysine. 2-Oxoadipate + Enzyme N6-(lipoyl)lysine <=> [Dihydrolipoyllysine-residue succinyltransferase] S-glutaryldihydrolipoyllysine + CO2 (R01940, EC 1.2.4.-). Catalysed by 2-oxoadipate dehydrogenase E1 component: 108686507. Alternatively: 2-Oxoadipate + Thiamin diphosphate <=> 4-Carboxy-1-hydroxybutyryl-ThPP + CO2 (R13166, EC 1.2.4.-). Catalysed by 2-oxoadipate dehydrogenase E1 component: 108686507. Then: 4-Carboxy-1-hydroxybutyryl-ThPP + Enzyme N6-(lipoyl)lysine <=> [Dihydrolipoyllysine-residue succinyltransferase] S-glutaryldihydrolipoyllysine + Thiamin diphosphate (R13167, EC 1.2.4.-). Catalysed by 2-oxoadipate dehydrogenase E1 component: 108686507.
6) [Dihydrolipoyllysine-residue succinyltransferase] S-glutaryldihydrolipoyllysine => Glutaryl-CoA. Glutaryl-CoA + Enzyme N6-(dihydrolipoyl)lysine <=> CoA + [Dihydrolipoyllysine-residue succinyltransferase] S-glutaryldihydrolipoyllysine (R02571, EC 2.3.1.61). Catalysed by 2-oxoglutarate dehydrogenase E2 component (dihydrolipoamide succinyltransferase): 108690827.
- Alternative to steps 5-6: 2-Oxoadipate <=> Glutaryl-CoA. 2-Oxoadipate + CoA + NAD+ <=> Glutaryl-CoA + CO2 + NADH + H+ (R01933, EC 1.2.1.-). Catalysed by dihydrolipoyl dehydrogenase: 108693443; 2-oxoglutarate dehydrogenase E2 component (dihydrolipoamide succinyltransferase): 108690827; 2-oxoadipate dehydrogenase E1 component: 108686507.
7) New starting compound: Enzyme N6-(dihydrolipoyl)lysine <=> Enzyme N6-(lipoyl)lysine. Reaction R07618 (108693443), as in step 6 of module M00009.
8) From the product of step 6: Glutaryl-CoA <=> Crotonoyl-CoA. Glutaryl-CoA + Electron-transferring flavoprotein <=> Crotonoyl-CoA + Reduced electron-transferring flavoprotein + CO2 (R02488, EC 1.3.8.6). Catalysed by glutaryl-CoA dehydrogenase: 108691851.
9) Crotonoyl-CoA <=> (S)-3-Hydroxybutanoyl-CoA. Reaction R03026 (Echs1, Mtpalpha), as in step 26 of module M00087.
10) (S)-3-Hydroxybutanoyl-CoA <=> Acetoacetyl-CoA. Reaction R01975.

Tetrahydrofolate biosynthesis, GTP => THF (module M00126, partly present):
1) GTP <=> Formamidopyrimidine nucleoside triphosphate. Reaction R00428 (Pu), as in step 1 of module M00842.
2) Formamidopyrimidine nucleoside triphosphate <=> 2,5-Diaminopyrimidine nucleoside triphosphate. Reaction R05046 (Pu), as in step 2 of module M00842.
3) 2,5-Diaminopyrimidine nucleoside triphosphate <=> 2,5-Diamino-6-(5'-triphosphoryl-3',4'-trihydroxy-2'-oxopentyl)-amino-4-oxopyrimidine. Reaction R05048 (Pu), as in step 3 of module M00842.
4) 2,5-Diamino-6-(5'-triphosphoryl-3',4'-trihydroxy-2'-oxopentyl)-amino-4-oxopyrimidine <=> 7,8-Dihydroneopterin 3'-triphosphate. Reaction R04639 (Pu), as in step 4 of module M00842.
5) 7,8-Dihydroneopterin 3'-triphosphate <=> Dihydroneopterin phosphate. Reaction R04638.
6) Dihydroneopterin phosphate <=> 7,8-Dihydroneopterin. Reaction R04621.
- Alternative to steps 5-6: 7,8-Dihydroneopterin 3'-triphosphate <=> 7,8-Dihydroneopterin. 7,8-Dihydroneopterin 3'-triphosphate + 3 H2O <=> 7,8-Dihydroneopterin + 3 Orthophosphate (R04620, EC 3.1.3.1). Catalysed by alkaline phosphatase: 108687864, Alp12 (108688870), 108693569.
7) 7,8-Dihydroneopterin <=> 6-(Hydroxymethyl)-7,8-dihydropterin. Reaction R03504.
8) 6-(Hydroxymethyl)-7,8-dihydropterin <=> 6-Hydroxymethyl-7,8-dihydropterin diphosphate. Reaction R03503.
9) From the product of step 7: 6-(Hydroxymethyl)-7,8-dihydropterin <=> Dihydropteroate. Reaction R03066.
10) From the product of step 8: 6-Hydroxymethyl-7,8-dihydropterin diphosphate <=> Dihydropteroate. Reaction R03067.
11) Dihydropteroate <=> Dihydrofolate. ATP + Dihydropteroate + L-Glutamate <=> ADP + Orthophosphate + Dihydrofolate (R02237, EC 6.3.2.17). Catalysed by folylpolyglutamate synthase: Fpgs1 (108695076).
12) Dihydrofolate <=> Tetrahydrofolate. Tetrahydrofolate + NAD+ <=> Dihydrofolate + NADH + H+ (R00936, EC 1.5.1.3). Catalysed by dihydrofolate reductase: Dhfr (108688854). Alternatively: Tetrahydrofolate + NADP+ <=> Dihydrofolate + NADPH + H+ (R00939, EC 1.5.1.3). Catalysed by dihydrofolate reductase: Dhfr.

Methionine salvage pathway (module M00034, partly present):
1) L-Methionine <=> S-Adenosyl-L-methionine. Reaction R00177 (Sam-S), as in step 1 of module M00035.
2) S-Adenosyl-L-methionine <=> S-Adenosylmethioninamine. S-Adenosyl-L-methionine + H+ <=> S-Adenosylmethioninamine + CO2 (R00178, EC 4.1.1.50). Catalysed by S-adenosylmethionine decarboxylase: SamDC (108694754).
3) S-Adenosylmethioninamine <=> 5'-Methylthioadenosine. S-Adenosylmethioninamine + Putrescine <=> 5'-Methylthioadenosine + Spermidine (R01920, EC 2.5.1.16). Catalysed by spermidine synthase: SpdS (108689004).
4) 5'-Methylthioadenosine <=> 5-Methylthio-D-ribose. Reaction R01401.
5) 5-Methylthio-D-ribose <=> S-Methyl-5-thio-D-ribose 1-phosphate. Reaction R04143.
- Alternative to steps 4-5: 5'-Methylthioadenosine <=> S-Methyl-5-thio-D-ribose 1-phosphate. 5'-Methylthioadenosine + Orthophosphate <=> Adenine + S-Methyl-5-thio-D-ribose 1-phosphate (R01402, EC 2.4.2.28). Catalysed by 5'-methylthioadenosine phosphorylase: 108694352.
6) S-Methyl-5-thio-D-ribose 1-phosphate <=> S-Methyl-5-thio-D-ribulose 1-phosphate (R04420, EC 5.3.1.23). Catalysed by methylthioribose-1-phosphate isomerase: 108694334.
7) S-Methyl-5-thio-D-ribulose 1-phosphate <=> 2,3-Diketo-5-methylthiopentyl-1-phosphate. S-Methyl-5-thio-D-ribulose 1-phosphate <=> 2,3-Diketo-5-methylthiopentyl-1-phosphate + H2O (R07392, EC 4.2.1.109). Catalysed by methylthioribulose-1-phosphate dehydratase: 108692441.
8) 2,3-Diketo-5-methylthiopentyl-1-phosphate <=> 2-Hydroxy-3-keto-5-methylthiopentenyl-1-phosphate. Reaction R07393.
9) 2-Hydroxy-3-keto-5-methylthiopentenyl-1-phosphate <=> 1,2-Dihydroxy-5-(methylthio)pent-1-en-3-one. Reaction R07394.
10) 1,2-Dihydroxy-5-(methylthio)pent-1-en-3-one <=> 4-Methylthio-2-oxobutanoic acid. 1,2-Dihydroxy-5-(methylthio)pent-1-en-3-one + Oxygen <=> 4-Methylthio-2-oxobutanoic acid + Formate (R07364, EC 1.13.11.54). Catalysed by 1,2-dihydroxy-3-keto-5-methylthiopentene dioxygenase: Adi1 (108686734).
11) 4-Methylthio-2-oxobutanoic acid <=> L-Methionine. 4-Methylthio-2-oxobutanoic acid + L-Glutamate <=> L-Methionine + 2-Oxoglutarate (R07396, EC 2.6.1.5). Catalysed by tyrosine aminotransferase: Tat.

GPI-anchor biosynthesis, core oligosaccharide (module M00065, partly present):
1) 1-Phosphatidyl-D-myo-inositol <=> (GlcNAc)1 (Ino-P)1. UDP-N-acetyl-D-glucosamine + 1-Phosphatidyl-D-myo-inositol <=> UDP + G00143 (R05916, EC 2.4.1.198). Catalysed by phosphatidylinositol N-acetylglucosaminyltransferase subunit A: PIG-A (108693251); phosphatidylinositol N-acetylglucosaminyltransferase subunit C: PIG-C (108684102); phosphatidylinositol N-acetylglucosaminyltransferase subunit Q: PIG-Q (108687241); phosphatidylinositol N-acetylglucosaminyltransferase subunit P: PIG-P (108688443).
2) (GlcNAc)1 (Ino-P)1 <=> (GlcN)1 (Ino-P)1. G00143 + H2O <=> G00144 + Acetate (R05917, EC 3.5.1.89). Catalysed by N-acetylglucosaminylphosphatidylinositol deacetylase: PIG-L (108686321).
3) (GlcN)1 (Ino-P)1 <=> (GlcN)1 (Ino(acyl)-P)1. Reaction R05918.
4) (GlcN)1 (Ino(acyl)-P)1 <=> (GlcN)1 (Ino(acyl)-P)1 (Man)1. Dolichyl phosphate D-mannose + G00145 <=> Dolichyl phosphate + G00146 (R05919, EC 2.4.1.-). Catalysed by GPI mannosyltransferase 1 subunit M: 108686993; GPI mannosyltransferase 1 subunit X: PIG-X (108693129).
5) (GlcN)1 (Ino(acyl)-P)1 (Man)1 <=> (GlcN)1 (Ino(acyl)-P)1 (Man)2. G00146 + Dolichyl phosphate D-mannose <=> G13128 + Dolichyl phosphate (R12350, EC 2.4.1.-). Catalysed by GPI mannosyltransferase 2: PIG-V (108691216).
6) (GlcN)1 (Ino(acyl)-P)1 (Man)2 <=> (GlcN)1 (Ino(acyl)-P)1 (Man)2 (EtN)1 (P)1. G13128 + Phosphatidylethanolamine <=> G00148 + 1,2-Diacyl-sn-glycerol (R12351, EC 2.7.-.-). Catalysed by GPI ethanolamine phosphate transferase 1: PIG-N (108688077).
7) (GlcN)1 (Ino(acyl)-P)1 (Man)2 (EtN)1 (P)1 <=> (GlcN)1 (Ino(acyl)-P)1 (Man)3 (EtN)1 (P)1. Dolichyl phosphate D-mannose + G00148 <=> Dolichyl phosphate + G00149 (R05922, EC 2.4.1.-). Catalysed by GPI mannosyltransferase 3: PIG-B (108685865).
8) (GlcN)1 (Ino(acyl)-P)1 (Man)3 (EtN)1 (P)1 <=> (GlcN)1 (Ino(acyl)-P)1 (Man)3 (EtN)2 (P)2. Phosphatidylethanolamine + G00149 <=> 1,2-Diacyl-sn-glycerol + G13044 (R08107, EC 2.7.-.-). Catalysed by GPI ethanolamine phosphate transferase 2/3 subunit F: PIG-F (108687923).
9) (GlcN)1 (Ino(acyl)-P)1 (Man)3 (EtN)2 (P)2 <=> (GlcN)1 (Ino(acyl)-P)1 (Man)3 (EtN)3 (P)3. Phosphatidylethanolamine + G13044 <=> 1,2-Diacyl-sn-glycerol + G13152 (R12702, EC 2.7.-.-). Catalysed by GPI ethanolamine phosphate transferase 2/3 subunit F: PIG-F; ethanolamine phosphate transferase 2 subunit G: PIG-G (108690218).

Heparan sulfate degradation (module M00078, partly present):
1) Heparan sulfate <=> (GlcA)2 (GlcN)1 (GlcNAc)1 (LIdoA)1 (S)4. Heparan sulfate + H2O <=> Heparan sulfate + G13034 (R07811, EC 3.2.1.166). Catalysed by heparanase: 108694811.
2) (GlcA)2 (GlcN)1 (GlcNAc)1 (LIdoA)1 (S)4 <=> (GlcA)2 (GlcN)1 (GlcNAc)1 (LIdoA)1 (S)3. G13034 + H2O <=> G13035 + Sulfate (R07812, EC 3.1.6.13). Catalysed by iduronate 2-sulfatase: Ids (108689219).
3) (GlcA)2 (GlcN)1 (GlcNAc)1 (LIdoA)1 (S)3 <=> (GlcA)2 (GlcN)1 (GlcNAc)1 (S)3. Reaction R07813.
4) (GlcA)2 (GlcN)1 (GlcNAc)1 (S)3 <=> (GlcA)2 (GlcN)1 (GlcNAc)1 (S)2. G13036 + H2O <=> G13037 + Sulfate (R07814, EC 3.10.1.1). Catalysed by N-sulfoglucosamine sulfohydrolase: Sgsh (108692323).
5) (GlcA)2 (GlcN)1 (GlcNAc)1 (S)2 <=> (GlcA)2 (GlcNAc)2 (S)2. Acetyl-CoA + G13037 <=> CoA + G13038 (R07815, EC 2.3.1.78). Catalysed by heparan-alpha-glucosaminide N-acetyltransferase: 108685586, 108685717.
6) (GlcA)2 (GlcNAc)2 (S)2 <=> (GlcA)2 (GlcNAc)1 (S)2. G13038 + H2O <=> G13039 + N-Acetyl-D-glucosamine (R07816, EC 3.2.1.50). Catalysed by alpha-N-acetylglucosaminidase: Naglu (108686721).
7) (GlcA)2 (GlcNAc)1 (S)2 <=> (GlcA)2 (GlcNAc)1 (S)1. Reaction R07817.
8) (GlcA)2 (GlcNAc)1 (S)1 <=> (GlcA)1 (GlcNAc)1 (S)1. G13040 + H2O <=> G09660 + D-Glucuronate (R07818, EC 3.2.1.31). Catalysed by beta-glucuronidase: 108693071.
9) (GlcA)1 (GlcNAc)1 (S)1 <=> (GlcA)1 (GlcNAc)1. G09660 + H2O <=> G02632 + Sulfate (R07819, EC 3.1.6.14). Catalysed by N-acetylglucosamine-6-sulfatase: 108684572.
